One subsystem of AGORA2 Staphylococcus aureus subsp aureus DSM 20231, a genome-scale metabolic model of Staphylococcus aureus subsp aureus DSM 20231, version 2.01: 7 reactions and 8 genes.

reaction | equation | compartment | EC | gene rule | PMID
1-pyrroline-5-carboxylate dehydrogenase | 1-Pyrroline-5-carboxylate + 2 H2O + NAD+ => L-glutamate + H+ + NADH | cytosol | 1.5.1.12 | AA076_RS13140 | -
Glutamine Synthetase | ATP + L-glutamate + Ammonium => ADP + L-glutamine + H+ + phosphate | cytosol | 6.3.1.2 | 1241616.3.769_18.peg | -
L-Glutamate:NADP+ oxidoreductase (transaminating) | 2 L-glutamate + NADP+ <=> 2-Oxoglutarate + L-glutamine + H+ + NADPH | cytosol | 1.4.1.13 | AA076_RS02115 and AA076_RS02120 | -
D-alanine transaminase | 2-Oxoglutarate + D-alanine <=> D-Glutamate + Pyruvate | cytosol | 2.6.1.21 | AA076_RS08905 | -
glutamate racemase | D-Glutamate <=> L-glutamate | cytosol | 5.1.1.3 | 1241616.3.608.peg | -
glutamate synthase (NADH2) | 2-Oxoglutarate + L-glutamine + H+ + NADH => 2 L-glutamate + NAD+ | cytosol | 1.4.1.13 | 1241616.3.2481_1.peg or 1241616.3.2482_2.peg | -
1-pyrroline-5-carboxylate dehydrogenase | L-Glutamate 5-semialdehyde + H2O + NAD+ => L-glutamate + 2 H+ + NADH | cytosol | 1.5.1.12 | AA076_RS13140 | -

Genes: AA076_RS08905, 1241616.3.769_18.peg, AA076_RS02115, AA076_RS02120, 1241616.3.608.peg, 1241616.3.2481_1.peg, 1241616.3.2482_2.peg, AA076_RS13140

Subsystem: Glutamate metabolism